Valine, leucine and isoleucine degradation in Methylocystis bryophila
Subsystem of mbry_add_from_modelseed (xinlia/BuildGEM), a genome-scale metabolic model of Methylocystis bryophila. It holds 25 reactions.
The model file names no subsystems; reactions are grouped by the subsystem or pathway that their identifiers have in BiGG, VMH, KEGG or MetaCyc, so a group may be only a fragment of its pathway.

- HMG-CoA <-> 3-Methylglutaconyl-CoA + H2O in the cytosol. (S)-3-Hydroxy-3-methylglutaryl-CoA hydro-lyase (trans-3-methylglutaconyl-CoA-forming) (EC 4.2.1.18), no gene assigned.
- 3-Hydroxyisovaleryl-CoA <-> H2O + Dimethylacryloyl-CoA in the cytosol. 3-Hydroxyisopentyl-CoA hydro-lyase (EC 4.2.1.17), no gene assigned.
- Dimethylacryloyl-CoA + ATP + H2CO3 -> ADP + Phosphate + H+ + 3-Methylglutaconyl-CoA in the cytosol. 3-Methylcrotonoyl-CoA:carbon-dioxide ligase (ADP-forming) (EC 6.4.1.4), no gene assigned.
- FAD + Isovaleryl-CoA -> FADH2 + Dimethylacryloyl-CoA in the cytosol. 3-Methylbutanoyl-CoA:(acceptor) 2,3-oxidoreductase (EC 1.3.8.4, 1.3.99.10, 1.3.99.3), no gene assigned.
- L-Valine + 2-Oxoglutarate <-> 3-Methyl-2-oxobutanoate + L-Glutamate in the cytosol. L-Valine:2-oxoglutarate aminotransferase (EC 2.6.1.42, 2.6.1.6), no gene assigned.
- L-Isoleucine + 2-Oxoglutarate <-> L-Glutamate + 3MOP in the cytosol. L-Isoleucine:2-oxoglutarate aminotransferase (EC 2.6.1.42), no gene assigned.
- L-Leucine + 2-Oxoglutarate <-> L-Glutamate + 4MOP in the cytosol. L-Leucine:2-oxoglutarate aminotransferase (EC 2.6.1.42, 2.6.1.6, 2.6.1.67), no gene assigned.
- 4MOP + TPP + H+ -> CO2 + 3-Methyl-1-hydroxybutyl-TPP in the cytosol. rxn07432 (EC 1.2.4.4), no gene assigned.
- 3-Methyl-1-hydroxybutyl-TPP + Lipoamide -> S-(3-Methylbutanoyl)-dihydrolipoamide-E + TPP + H+ in the cytosol. rxn07433 (EC 1.2.4.4), no gene assigned.
- 3MOP + TPP + H+ -> CO2 + 2-Methyl-1-hydroxybutyl-TPP in the cytosol. rxn07434 (EC 1.2.4.4), no gene assigned.
- 2-Methyl-1-hydroxybutyl-TPP + Lipoamide -> S-(2-Methylbutanoyl)-dihydrolipoamide-E + TPP + H+ in the cytosol. rxn07435 (EC 1.2.4.4), no gene assigned.
- TPP + H+ + 3-Methyl-2-oxobutanoate -> CO2 + 2-Methyl-1-hydroxypropyl-TPP in the cytosol. rxn07430 (EC 1.2.4.4), no gene assigned.
- 2-Methyl-1-hydroxypropyl-TPP + Lipoamide -> S-(2-Methylpropionyl)-dihydrolipoamide + TPP in the cytosol. rxn07431 (EC 1.2.4.4), no gene assigned.
- 2-methyl-3-hydroxy-butyryl-CoA -> Tiglyl-CoA + H2O in the cytosol. (2S,3S)-3-Hydroxy-2-methylbutanoyl-CoA hydro-liase (EC 4.2.1.17), no gene assigned.
- 2-Methylbutyryl-CoA + Dihydrolipoamide -> CoA + H+ + S-(2-Methylbutanoyl)-dihydrolipoamide-E in the cytosol. (S)-2-methylbutanoyl-CoA:enzyme N6-(dihydrolipoyl)lysine S-(2-methylbutanoyl)transferase (EC 2.3.1.168), no gene assigned.
- L-methylmalonyl-CoA <-> Succinyl-CoA in the cytosol. (R)-Methylmalonyl-CoA CoA-carbonylmutase (EC 5.4.99.2), no gene assigned.
- L-methylmalonyl-CoA <-> D-methylmalonyl-CoA in the cytosol. Methylmalonyl-CoA epimerase (EC 5.1.99.1), no gene assigned.
- 3-Oxo-2-methylpropanoate + H2O + NAD -> Methylmalonate + NADH + 2 H+ in the cytosol. (S)-Methylmalonate semialdehyde:NAD+ oxidoreductase (EC 1.2.1.3), no gene assigned.
- NAD + 2-methyl-3-hydroxy-butyryl-CoA <-> 2-Methylacetoacetyl-CoA + NADH + H+ in the cytosol. (2S,3S)-3-hydroxy-2-methylbutanoyl-CoA:NAD+ oxidoreductase (EC 1.1.1.178, 1.1.1.35), no gene assigned.
- Methacrylyl-CoA + H2O -> (S)-3-Hydroxyisobutyryl-CoA in the cytosol. (S)-3-Hydroxyisobutyryl-CoA hydro-lyase (EC 4.2.1.17), no gene assigned.
- Isobutyryl-CoA + Dihydrolipoamide -> CoA + S-(2-Methylpropionyl)-dihydrolipoamide in the cytosol. 2-methylpropanoyl-CoA:enzyme N6-(dihydrolipoyl)lysine S-(2-methylpropanoyl)transferase (EC 2.3.1.168), no gene assigned.
- Dihydrolipoamide + Isovaleryl-CoA -> CoA + H+ + S-(3-Methylbutanoyl)-dihydrolipoamide-E in the cytosol. 3-methylbutanoyl-CoA:enzyme N6-(dihydrolipoyl)lysine S-(3-methylbutanoyl)transferase (EC 2.3.1.168), no gene assigned.
- (2R)-3-hydroxy-2-methylpropanoate + NAD <-> (2S)-2-methyl-3-oxopropanoate + NADH + H+ in the cytosol. 3-Hydroxy-2-methylpropanoate:NAD+ oxidoreductase (EC 1.1.1.31, 1.1.1.35), no gene assigned.
- NAD + CoA + (2S)-2-methyl-3-oxopropanoate -> NADH + CO2 + Propionyl-CoA in the cytosol. (S)-Methylmalonate semialdehyde:NAD+ oxidoreductase (CoA-propanoylating) (EC 1.2.1.27), no gene assigned.
- Propionyl-CoA + ATP + H2CO3 -> ADP + Phosphate + H+ + D-methylmalonyl-CoA in the cytosol. Propanoyl-CoA:carbon-dioxide ligase (ADP-forming) (EC 6.4.1.3), no gene assigned.